Pathway: Metabolic pathways - Mesorhizobium sp. M9A.F.Ca.ET.002.03.1.2 (part 9 of 9)
KEGG pathway mesm01100
Organism: Mesorhizobium sp. M9A.F.Ca.ET.002.03.1.2 (Prokaryotes > Bacteria > Alphaproteobacteria > Mesorhizobium)
Projected from a reference pathway through KEGG orthologs, so not all of it need apply to this organism.

Further reactions
* Cob(I)alamin <=> Cobamide coenzyme. ATP + Cob(I)alamin <=> Triphosphate + Cobamide coenzyme (R01492, EC 2.5.1.17). Catalysed by cob(I)alamin adenosyltransferase: EJ066_03545; cob(I)alamin adenosyltransferase: cobO.
* Deoxycytidine <=> dCMP. dCMP + H2O <=> Deoxycytidine + Orthophosphate (R01664, EC 3.1.3.5, 3.1.3.89). Catalysed by 5'/3'-nucleotidase: surE; 5'-nucleotidase: EJ066_18845; 5'-nucleotidase / UDP-sugar diphosphatase: EJ066_02145.
* Pyridoxal <=> Pyridoxine. Pyridoxine + NADP+ <=> Pyridoxal + NADPH + H+ (R01708, EC 1.1.1.65). Catalysed by pyridoxine 4-dehydrogenase: EJ066_20845.
* Pyridoxal <=> Pyridoxamine. Pyridoxamine + H2O + Oxygen <=> Pyridoxal + Ammonia + Hydrogen peroxide (R01710, EC 1.4.3.5). Catalysed by pyridoxamine 5'-phosphate oxidase: pdxH.
* Pyridoxal <=> Pyridoxine. Pyridoxine + Oxygen <=> Pyridoxal + Hydrogen peroxide (R01711, EC 1.1.3.12, 1.4.3.5). Catalysed by pyridoxamine 5'-phosphate oxidase: pdxH; pyridoxine 4-oxidase: EJ066_21210.
* (R)-S-Lactoylglutathione <=> (R)-Lactate. (R)-S-Lactoylglutathione + H2O <=> Glutathione + (R)-Lactate (R01736, EC 3.1.2.6). Catalysed by hydroxyacylglutathione hydrolase: EJ066_00770, gloB (EJ066_03830).
* O-Acetyl-L-homoserine <=> L-Homoserine. Acetyl-CoA + L-Homoserine <=> CoA + O-Acetyl-L-homoserine (R01776, EC 2.3.1.31). Catalysed by homoserine O-acetyltransferase/O-succinyltransferase: EJ066_03800.
* Quinate <=> 3-Dehydroquinate. Quinate + NAD+ <=> 3-Dehydroquinate + NADH + H+ (R01872, EC 1.1.1.24). Catalysed by quinate/shikimate dehydrogenase (NAD+): EJ066_01655, EJ066_30260.
* D-Glucosamine <=> D-Glucosamine 6-phosphate. ATP + D-Glucosamine <=> ADP + D-Glucosamine 6-phosphate (R01961, EC 2.7.1.8). Catalysed by glucosamine kinase: EJ066_07910.
* O-Acetyl-L-homoserine <=> L-Homocysteine. O-Acetyl-L-homoserine + Thiosulfate + Thioredoxin + H+ <=> L-Homocysteine + Sulfite + Thioredoxin disulfide + Acetate (R02026). Catalysed by O-acetylhomoserine (thiol)-lyase: EJ066_20900.
* Imidazole-4-acetaldehyde <=> Imidazole-4-acetate. Imidazole-4-acetaldehyde + NAD+ + H2O <=> Imidazole-4-acetate + NADH + H+ (R04065, EC 1.2.1.3). Catalysed by aldehyde dehydrogenase (NAD+): EJ066_01340, EJ066_07955, EJ066_15640, EJ066_15960.
* N-Methylhistamine <=> Methylimidazole acetaldehyde. N-Methylhistamine + H2O + Oxygen <=> Methylimidazole acetaldehyde + Ammonia + Hydrogen peroxide (R04674, EC 1.4.3.4). Catalysed by monoamine oxidase: EJ066_04205, EJ066_06760.
* Mannitol <=> D-Mannitol 1-phosphate. D-Mannitol 1-phosphate + H2O <=> Mannitol + Orthophosphate (R02167, EC 3.1.3.22). Catalysed by mannitol-1-/sugar-/sorbitol-6-phosphatase: EJ066_05700.
* Nicotinamide-beta-riboside <=> Nicotinamide. Nicotinamide-beta-riboside + Orthophosphate <=> Nicotinamide + alpha-D-Ribose 1-phosphate (R02294, EC 2.4.2.1). Catalysed by purine-nucleoside phosphorylase: EJ066_02440; purine-nucleoside phosphorylase: EJ066_22635.
* Nicotinamide-beta-riboside <=> Nicotinamide D-ribonucleotide. Nicotinamide D-ribonucleotide + H2O <=> Nicotinamide-beta-riboside + Orthophosphate (R02323, EC 3.1.3.5). Catalysed by 5'/3'-nucleotidase: surE; 5'-nucleotidase / UDP-sugar diphosphatase: EJ066_02145.
* Nicotinamide D-ribonucleotide <=> NAD+. NAD+ + H2O <=> AMP + Nicotinamide D-ribonucleotide (R00103, EC 3.6.1.22, 3.6.1.9). Catalysed by NAD+ diphosphatase: EJ066_10830; nucleoside triphosphate diphosphatase: EJ066_23855.
* Nicotinamide D-ribonucleotide <=> NAD+. ATP + Nicotinamide D-ribonucleotide <=> Diphosphate + NAD+ (R00137, EC 2.7.7.18). Catalysed by nicotinate-nucleotide adenylyltransferase: EJ066_05405.
* Nicotinamide D-ribonucleotide <=> Nicotinate D-ribonucleotide. Nicotinamide D-ribonucleotide + H2O <=> Nicotinate D-ribonucleotide + Ammonia (R02322, EC 3.5.1.42). Catalysed by nicotinamide-nucleotide amidase: EJ066_23905.
* L-Rhamnose <=> L-Rhamnulose (R02437, EC 5.3.1.14). Catalysed by L-rhamnose isomerase / sugar isomerase: rhaI (EJ066_11570).
* 2-Dehydro-3-deoxy-L-rhamnonate <=> 2,4-Diketo-3-deoxy-L-fuconate. 2-Dehydro-3-deoxy-L-rhamnonate + NAD+ <=> 2,4-Diketo-3-deoxy-L-fuconate + NADH + H+ (R11339, EC 1.1.1.401). Catalysed by 2-dehydro-3-deoxy-L-rhamnonate dehydrogenase (NAD+): EJ066_10000.
* 2,4-Diketo-3-deoxy-L-fuconate <=> (S)-Lactate. 2,4-Diketo-3-deoxy-L-fuconate + H2O <=> (S)-Lactate + Pyruvate (R10691, EC 3.7.1.26). Catalysed by 2,4-didehydro-3-deoxy-L-rhamnonate hydrolase: EJ066_07945.
* Deoxycytidine <=> Deoxyuridine. Deoxycytidine + H2O <=> Deoxyuridine + Ammonia (R02485, EC 3.5.4.5). Catalysed by cytidine deaminase: cdd.
* Deoxyuridine <=> dUMP. ATP + Deoxyuridine <=> ADP + dUMP (R02099, EC 2.7.1.21). Catalysed by thymidine kinase: EJ066_01060.
* Deoxyuridine <=> dUMP. dUMP + H2O <=> Deoxyuridine + Orthophosphate (R02102, EC 3.1.3.5, 3.1.3.89). Catalysed by 5'/3'-nucleotidase: surE; 5'-nucleotidase: EJ066_18845; 5'-nucleotidase / UDP-sugar diphosphatase: EJ066_02145.
* Deoxyuridine <=> Uracil. Deoxyuridine + Orthophosphate <=> Uracil + 2-Deoxy-D-ribose 1-phosphate (R02484, EC 2.4.2.4, 2.4.2.1). Catalysed by thymidine phosphorylase: deoA; purine-nucleoside phosphorylase: EJ066_02440; purine-nucleoside phosphorylase: EJ066_22635.
* (R)-Lactaldehyde <=> Methylglyoxal. (R)-Lactaldehyde + NAD+ <=> Methylglyoxal + NADH + H+ (R02527, EC 1.1.1.79). Catalysed by glyoxylate/hydroxypyruvate reductase: EJ066_01485, EJ066_10755.
* (R)-S-Lactoylglutathione <=> Methylglyoxal. (R)-S-Lactoylglutathione <=> Glutathione + Methylglyoxal (R02530, EC 4.4.1.5). Catalysed by lactoylglutathione lyase: gloA (EJ066_21690), EJ066_22645.
* beta-D-Fructose 6-phosphate <=> alpha-D-Glucose 6-phosphate. alpha-D-Glucose 6-phosphate <=> beta-D-Fructose 6-phosphate (R02740, EC 5.3.1.9). Catalysed by glucose-6-phosphate isomerase: EJ066_10540.
* 2-Deoxy-D-ribose 1-phosphate <=> 2-Deoxy-D-ribose 5-phosphate (R02749, EC 5.4.2.7). Catalysed by phosphopentomutase: EJ066_11145.
* 2-Deoxy-D-ribose 5-phosphate <=> D-Glyceraldehyde 3-phosphate. 2-Deoxy-D-ribose 5-phosphate <=> D-Glyceraldehyde 3-phosphate + Acetaldehyde (R01066, EC 4.1.2.4). Catalysed by deoxyribose-phosphate aldolase: deoC (EJ066_07960).
* 2-Deoxy-D-ribose 5-phosphate <=> Deoxyribose. 2-Deoxy-D-ribose 5-phosphate + ADP <=> Deoxyribose + ATP (R02750, EC 2.7.1.15). Catalysed by ribokinase: EJ066_02655, rbsK.
* 3-Oxoacyl-[acyl-carrier protein] <=> (3R)-3-Hydroxyacyl-[acyl-carrier protein]. (3R)-3-Hydroxyacyl-[acyl-carrier protein] + NADP+ <=> 3-Oxoacyl-[acyl-carrier protein] + NADPH + H+ (R02767, EC 1.1.1.100). Catalysed by 3-oxoacyl-[acyl-carrier protein] reductase: EJ066_01165, EJ066_05460, EJ066_08740, fabG, EJ066_21020, EJ066_22495, EJ066_23540, EJ066_26885, EJ066_28735, EJ066_29595, EJ066_31015.
* (3R)-3-Hydroxyacyl-[acyl-carrier protein] <=> trans-2,3-Dehydroacyl-[acyl-carrier protein]. (3R)-3-Hydroxyacyl-[acyl-carrier protein] <=> trans-2,3-Dehydroacyl-[acyl-carrier protein] + H2O (R10208, EC 4.2.1.59). Catalysed by 3-hydroxyacyl-[acyl-carrier protein] dehydratase / trans-2-decenoyl-[acyl-carrier protein] isomerase: fabA; 3-hydroxyacyl-[acyl-carrier-protein] dehydratase: fabZ.
* UDP-N-acetylmuramoyl-L-alanine <=> UDP-N-acetylmuramoyl-L-alanyl-D-glutamate. ATP + UDP-N-acetylmuramoyl-L-alanine + D-Glutamate <=> ADP + Orthophosphate + UDP-N-acetylmuramoyl-L-alanyl-D-glutamate (R02783, EC 6.3.2.9). Catalysed by UDP-N-acetylmuramoylalanine--D-glutamate ligase: EJ066_26770.
* UDP-N-acetylmuramoyl-L-alanyl-gamma-D-glutamyl-L-lysine <=> UDPMurNAc(oyl-L-Ala-D-gamma-Glu-L-Lys-D-Ala-D-Ala). ATP + UDP-N-acetylmuramoyl-L-alanyl-gamma-D-glutamyl-L-lysine + D-Alanyl-D-alanine <=> ADP + Orthophosphate + UDPMurNAc(oyl-L-Ala-D-gamma-Glu-L-Lys-D-Ala-D-Ala) (R04573, EC 6.3.2.10). Catalysed by UDP-N-acetylmuramoyl-tripeptide--D-alanyl-D-alanine ligase: EJ066_21930, EJ066_26780, EJ066_31010.
* UDPMurNAc(oyl-L-Ala-D-gamma-Glu-L-Lys-D-Ala-D-Ala) <=> MurAc(oyl-L-Ala-D-gamma-Glu-L-Lys-D-Ala-D-Ala)-diphospho-undecaprenol. UDPMurNAc(oyl-L-Ala-D-gamma-Glu-L-Lys-D-Ala-D-Ala) + di-trans,poly-cis-Undecaprenyl phosphate <=> UMP + MurAc(oyl-L-Ala-D-gamma-Glu-L-Lys-D-Ala-D-Ala)-diphospho-undecaprenol (R05629, EC 2.7.8.13). Catalysed by phospho-N-acetylmuramoyl-pentapeptide-transferase: EJ066_26775.
* MurAc(oyl-L-Ala-D-gamma-Glu-L-Lys-D-Ala-D-Ala)-diphospho-undecaprenol <=> Undecaprenyl-diphospho-N-acetylmuramoyl-(N-acetylglucosamine)-L-alanyl-gamma-D-glutamyl-L-lysyl-D-alanyl-D-alanine. MurAc(oyl-L-Ala-D-gamma-Glu-L-Lys-D-Ala-D-Ala)-diphospho-undecaprenol + UDP-N-acetyl-alpha-D-glucosamine <=> Undecaprenyl-diphospho-N-acetylmuramoyl-(N-acetylglucosamine)-L-alanyl-gamma-D-glutamyl-L-lysyl-D-alanyl-D-alanine + UDP (R05662, EC 2.4.1.227). Catalysed by UDP-N-acetylglucosamine--N-acetylmuramyl-(pentapeptide) pyrophosphoryl-undecaprenol N-acetylglucosamine transferase: murG.
* XTP <=> Xanthosine 5'-phosphate. XTP + H2O <=> Xanthosine 5'-phosphate + Diphosphate (R02720, EC 3.6.1.66). Catalysed by XTP/dITP diphosphohydrolase: rdgB.
* 5-Hydroxyindoleacetaldehyde <=> Serotonin. Serotonin + H2O + Oxygen <=> 5-Hydroxyindoleacetaldehyde + Ammonia + Hydrogen peroxide (R02908, EC 1.4.3.4). Catalysed by monoamine oxidase: EJ066_04205, EJ066_06760.
* Pantetheine <=> Pantetheine 4'-phosphate. ATP + Pantetheine <=> ADP + Pantetheine 4'-phosphate (R02971, EC 2.7.1.33). Catalysed by type I pantothenate kinase: EJ066_09120.
* UDP-N-acetylmuramoyl-L-alanine <=> UDP-N-acetylmuramate. ATP + UDP-N-acetylmuramate + L-Alanine <=> ADP + Orthophosphate + UDP-N-acetylmuramoyl-L-alanine (R03193, EC 6.3.2.8). Catalysed by UDP-N-acetylmuramate--alanine ligase: EJ066_26755.
* 4-Trimethylammoniobutanal <=> 4-Trimethylammoniobutanoate. 4-Trimethylammoniobutanal + NAD+ + H2O <=> 4-Trimethylammoniobutanoate + NADH + H+ (R03283, EC 1.2.1.3). Catalysed by aldehyde dehydrogenase (NAD+): EJ066_01340, EJ066_07955, EJ066_15640, EJ066_15960.
* 2-Carboxy-2,5-dihydro-5-oxofuran-2-acetate <=> 3-Carboxy-cis,cis-muconate (R03307, EC 5.5.1.2). Catalysed by 3-carboxy-cis,cis-muconate cycloisomerase: EJ066_01545, EJ066_30205.
* 3-Carboxy-cis,cis-muconate <=> 3,4-Dihydroxybenzoate. 3,4-Dihydroxybenzoate + Oxygen <=> 3-Carboxy-cis,cis-muconate (R01631, EC 1.13.11.3). Catalysed by protocatechuate 3,4-dioxygenase, alpha subunit: pcaG (EJ066_01550), pcaG (EJ066_30210); protocatechuate 3,4-dioxygenase, beta subunit: pcaH (EJ066_01555), pcaH (EJ066_30215).
* L-Hydroxylysine <=> 5-Phosphooxy-L-lysine. GTP + L-Hydroxylysine <=> GDP + 5-Phosphooxy-L-lysine (R03378, EC 2.7.1.81). Catalysed by hydroxylysine kinase: EJ066_01325.
* 2-Carboxy-2,5-dihydro-5-oxofuran-2-acetate <=> 2-Oxo-2,3-dihydrofuran-5-acetate. 2-Carboxy-2,5-dihydro-5-oxofuran-2-acetate <=> 2-Oxo-2,3-dihydrofuran-5-acetate + CO2 (R03470, EC 4.1.1.44). Catalysed by 4-carboxymuconolactone decarboxylase: pcaC (EJ066_01560), EJ066_02520, pcaC (EJ066_30220).
* 2',3'-Cyclic AMP <=> 3'-AMP. 2',3'-Cyclic AMP + H2O <=> 3'-AMP (R03537, EC 3.1.4.16). Catalysed by 2',3'-cyclic-nucleotide 2'-phosphodiesterase: EJ066_05215.
* 3'-AMP <=> Adenosine. 3'-AMP + H2O <=> Adenosine + Orthophosphate (R01562, EC 3.1.3.6). Catalysed by 5'/3'-nucleotidase: surE.
* 2',3'-Cyclic UMP <=> 3'-UMP. 2',3'-Cyclic UMP + H2O <=> 3'-UMP (R03538, EC 3.1.4.16). Catalysed by 2',3'-cyclic-nucleotide 2'-phosphodiesterase: EJ066_05215.
* 3'-UMP <=> Uridine. 3'-UMP + H2O <=> Uridine + Orthophosphate (R01877, EC 3.1.3.6). Catalysed by 5'/3'-nucleotidase: surE.
* Carbamate <=> Carbamoyl phosphate. ATP + Carbamate <=> ADP + Carbamoyl phosphate (R01395, EC 2.7.2.2, 6.3.5.5). Catalysed by carbamate kinase: arcC; carbamoyl-phosphate synthase large subunit: EJ066_00395; carbamoyl-phosphate synthase small subunit: EJ066_00310.
* L-Selenocysteine <=> L-Alanine + Hydrogen selenide. L-Selenocysteine + Reduced acceptor <=> Hydrogen selenide + L-Alanine + Acceptor (R03599, EC 4.4.1.16). Catalysed by cysteine desulfurase / selenocysteine lyase: EJ066_21125.
* Hydrogen selenide <=> Selenophosphoric acid. ATP + Hydrogen selenide + H2O <=> AMP + Selenophosphoric acid + Orthophosphate (R03595, EC 2.7.9.3). Catalysed by selenide, water dikinase: selD (EJ066_30025).
* Selenophosphoric acid <=> L-Selenocysteinyl-tRNA(Sec). L-Seryl-tRNA(Sec) + Selenophosphoric acid <=> L-Selenocysteinyl-tRNA(Sec) + Orthophosphate (R08219, EC 2.9.1.1). Catalysed by L-seryl-tRNA(Ser) seleniumtransferase: EJ066_30055.
* Aminoacetone <=> Methylglyoxal. Aminoacetone + H2O + Oxygen <=> Methylglyoxal + Ammonia + Hydrogen peroxide (R02529, EC 1.4.3.4). Catalysed by monoamine oxidase: EJ066_04205, EJ066_06760.
* Phylloquinone <=> Phylloquinol. Phylloquinone + NADH + H+ <=> Phylloquinol + NAD+ (R03816, EC 1.6.5.2). Catalysed by NAD(P)H dehydrogenase (quinone): EJ066_08745, EJ066_28825; NAD(P)H dehydrogenase (quinone): EJ066_26360.
* Glutaminyl-tRNA <=> L-Glutamyl-tRNA(Gln). Glutaminyl-tRNA + L-Glutamate + Orthophosphate + ADP <=> L-Glutamyl-tRNA(Gln) + L-Glutamine + ATP + H2O (R03905, EC 6.3.5.7). Catalysed by aspartyl-tRNA(Asn)/glutamyl-tRNA(Gln) amidotransferase subunit A: EJ066_03100, gatA (EJ066_22970), EJ066_28010; aspartyl-tRNA(Asn)/glutamyl-tRNA(Gln) amidotransferase subunit B: gatB (EJ066_24690); aspartyl-tRNA(Asn)/glutamyl-tRNA(Gln) amidotransferase subunit C: gatC (EJ066_22960).
* 2',3'-Cyclic CMP <=> 3'-CMP. 2',3'-Cyclic CMP + H2O <=> 3'-CMP (R03929, EC 3.1.4.16). Catalysed by 2',3'-cyclic-nucleotide 2'-phosphodiesterase: EJ066_05215.
* 3'-CMP <=> Cytidine. 3'-CMP + H2O <=> Cytidine + Orthophosphate (R02370, EC 3.1.3.6). Catalysed by 5'/3'-nucleotidase: surE.
* 2-Hydroxyglutarate <=> 2-Hydroxyglutaryl-CoA. Acetyl-CoA + 2-Hydroxyglutarate <=> Acetate + 2-Hydroxyglutaryl-CoA (R04000, EC 2.8.3.12). Catalysed by glutaconate CoA-transferase, subunit A: EJ066_01525; glutaconate CoA-transferase, subunit B: EJ066_01530.
* 3-Hydroxyisovaleryl-CoA <=> 3-Methylcrotonyl-CoA. 3-Hydroxyisovaleryl-CoA <=> 3-Methylcrotonyl-CoA + H2O (R04137, EC 4.2.1.17). Catalysed by enoyl-CoA hydratase: EJ066_11135; 3-hydroxyacyl-CoA dehydrogenase / enoyl-CoA hydratase / 3-hydroxybutyryl-CoA epimerase: EJ066_11315.
* alpha-D-Galactosyl-(1->4)-beta-D-galactosyl-(1->4)-beta-D-glucosyl-(1<->1)-ceramide <=> Lactosylceramide. alpha-D-Galactosyl-(1->4)-beta-D-galactosyl-(1->4)-beta-D-glucosyl-(1<->1)-ceramide + H2O <=> D-Galactose + Lactosylceramide (R03618, EC 3.2.1.22). Catalysed by alpha-galactosidase: EJ066_16275, EJ066_16300.
* (2S,3S)-3-Hydroxy-2-methylbutanoyl-CoA <=> 2-Methylacetoacetyl-CoA. (2S,3S)-3-Hydroxy-2-methylbutanoyl-CoA + NAD+ <=> 2-Methylacetoacetyl-CoA + NADH + H+ (R04203, EC 1.1.1.35). Catalysed by 3-hydroxyacyl-CoA dehydrogenase / enoyl-CoA hydratase / 3-hydroxybutyryl-CoA epimerase: EJ066_11315.
* (2S,3S)-3-Hydroxy-2-methylbutanoyl-CoA <=> 2-Methylbut-2-enoyl-CoA. (2S,3S)-3-Hydroxy-2-methylbutanoyl-CoA <=> 2-Methylbut-2-enoyl-CoA + H2O (R04204, EC 4.2.1.17). Catalysed by enoyl-CoA hydratase: EJ066_11135; 3-hydroxyacyl-CoA dehydrogenase / enoyl-CoA hydratase / 3-hydroxybutyryl-CoA epimerase: EJ066_11315.
* 2-Methylbut-2-enoyl-CoA <=> (S)-2-Methylbutanoyl-CoA. (S)-2-Methylbutanoyl-CoA + Acceptor <=> 2-Methylbut-2-enoyl-CoA + Reduced acceptor (R03172, EC 1.3.8.7). Catalysed by acyl-CoA dehydrogenase: EJ066_09375, EJ066_14805.
* Phenylpropanoate <=> cis-3-(Carboxy-ethyl)-3,5-cyclo-hexadiene-1,2-diol. Phenylpropanoate + Oxygen + NADH + H+ <=> cis-3-(Carboxy-ethyl)-3,5-cyclo-hexadiene-1,2-diol + NAD+ (R06782, EC 1.14.12.19). Catalysed by 3-phenylpropionate/trans-cinnamate dioxygenase ferredoxin reductase component: EJ066_09015, EJ066_10925; 3-phenylpropionate/trans-cinnamate dioxygenase ferredoxin component: EJ066_09010, EJ066_27340.
* 5-Hydroxyindoleacetaldehyde <=> 5-Hydroxyindoleacetate. 5-Hydroxyindoleacetaldehyde + NAD+ + H2O <=> 5-Hydroxyindoleacetate + H+ + NADH (R04903, EC 1.2.1.3). Catalysed by aldehyde dehydrogenase (NAD+): EJ066_01340, EJ066_07955, EJ066_15640, EJ066_15960.
* 5-Hydroxykynurenamine <=> 4,6-Dihydroxyquinoline. 5-Hydroxykynurenamine + H2O + Oxygen <=> 4,6-Dihydroxyquinoline + Ammonia + Hydrogen peroxide + H2O (R04908, EC 1.4.3.4). Catalysed by monoamine oxidase: EJ066_04205, EJ066_06760.
* 5-Hydroxykynurenamine <=> 5-Hydroxykynurenine. 5-Hydroxykynurenamine + CO2 <=> 5-Hydroxykynurenine (R04909, EC 4.1.1.28). Catalysed by aromatic-L-amino-acid/L-tryptophan decarboxylase: EJ066_07305, EJ066_22835.
* Se-Methyl-L-selenocysteine <=> Methaneselenol. Se-Methyl-L-selenocysteine + H2O <=> Pyruvate + Ammonia + Methaneselenol (R09366, EC 4.4.1.1). Catalysed by cystathionine gamma-lyase: EJ066_07275, EJ066_26810.
* L-Selenocystathionine <=> Selenohomocysteine. L-Selenocystathionine + H2O <=> Selenohomocysteine + Ammonia + Pyruvate (R04941, EC 4.4.1.13). Catalysed by cysteine-S-conjugate beta-lyase: EJ066_19480, EJ066_25280.
* Selenohomocysteine <=> L-Selenomethionine. Selenohomocysteine + 5-Methyltetrahydropteroyltri-L-glutamate <=> L-Selenomethionine + Tetrahydropteroyltri-L-glutamate (R09365, EC 2.1.1.13). Catalysed by 5-methyltetrahydrofolate--homocysteine methyltransferase: EJ066_20345, bmt, EJ066_25700.
* L-Selenomethionine <=> Methaneselenol. L-Selenomethionine + H2O <=> Methaneselenol + Ammonia + 2-Oxobutanoate (R04770, EC 4.4.1.1). Catalysed by cystathionine gamma-lyase: EJ066_07275, EJ066_26810.
* L-Selenomethionine <=> Selenomethionyl-tRNA(Met). ATP + L-Selenomethionine + tRNA(Met) <=> AMP + Diphosphate + Selenomethionyl-tRNA(Met) (R04773, EC 6.1.1.10). Catalysed by methionyl-tRNA synthetase: EJ066_23785.
* 2',3'-Cyclic GMP <=> Guanosine 3'-phosphate. 2',3'-Cyclic GMP + H2O <=> Guanosine 3'-phosphate (R05135, EC 3.1.4.16). Catalysed by 2',3'-cyclic-nucleotide 2'-phosphodiesterase: EJ066_05215.
* Guanosine 3'-phosphate <=> Guanosine. Guanosine 3'-phosphate + H2O <=> Guanosine + Orthophosphate (R02148, EC 3.1.3.6). Catalysed by 5'/3'-nucleotidase: surE.
* trans-3-Chloroacrylic acid <=> trans-3-Chloroallyl aldehyde. trans-3-Chloroallyl aldehyde + H2O <=> trans-3-Chloroacrylic acid + 2 H+ (R05237, EC 1.2.1.3). Catalysed by aldehyde dehydrogenase (NAD+): EJ066_01340, EJ066_07955, EJ066_15640, EJ066_15960.
* trans-3-Chloroallyl aldehyde <=> trans-3-Chloro-2-propene-1-ol. trans-3-Chloro-2-propene-1-ol + NAD+ <=> trans-3-Chloroallyl aldehyde + NADH + H+ (R05233, EC 1.1.1.1). Catalysed by alcohol dehydrogenase: EJ066_25150; S-(hydroxymethyl)glutathione dehydrogenase / alcohol dehydrogenase: EJ066_22210; alcohol dehydrogenase, propanol-preferring: EJ066_25150, adhP, EJ066_17955.
* cis-3-Chloroacrylic acid <=> cis-3-Chloroallyl aldehyde. cis-3-Chloroallyl aldehyde + H2O <=> cis-3-Chloroacrylic acid + 2 H+ (R05238, EC 1.2.1.3). Catalysed by aldehyde dehydrogenase (NAD+): EJ066_01340, EJ066_07955, EJ066_15640, EJ066_15960.
* cis-3-Chloroallyl aldehyde <=> cis-3-Chloro-2-propene-1-ol. cis-3-Chloro-2-propene-1-ol + NAD+ <=> cis-3-Chloroallyl aldehyde + NADH + H+ (R05234, EC 1.1.1.1). Catalysed by alcohol dehydrogenase: EJ066_25150; S-(hydroxymethyl)glutathione dehydrogenase / alcohol dehydrogenase: EJ066_22210; alcohol dehydrogenase, propanol-preferring: EJ066_25150, adhP, EJ066_17955.
* Chloroacetic acid <=> Chloroacetaldehyde. Chloroacetaldehyde + NAD+ + H2O <=> Chloroacetic acid + NADH + H+ (R05286, EC 1.2.1.3). Catalysed by aldehyde dehydrogenase (NAD+): EJ066_01340, EJ066_07955, EJ066_15640, EJ066_15960.
* Chloroacetic acid <=> Glycolate. Chloroacetic acid + H2O <=> Glycolate + Hydrochloric acid (R05287, EC 3.8.1.2, 3.8.1.3). Catalysed by 2-haloacid dehalogenase: EJ066_01320, EJ066_18365; haloacetate dehalogenase: EJ066_00545, EJ066_05480.
* 4-Chlorocatechol <=> 5-Chloro-2-hydroxymuconic semialdehyde. 4-Chlorocatechol + Oxygen <=> 5-Chloro-2-hydroxymuconic semialdehyde (R05406, EC 1.13.11.2). Catalysed by catechol 2,3-dioxygenase: EJ066_21390.
* Hydroxyatrazine <=> N-Isopropylammelide. Hydroxyatrazine + H2O <=> N-Isopropylammelide + Ethylamine (R05559, EC 3.5.4.43). Catalysed by hydroxydechloroatrazine ethylaminohydrolase: EJ066_30455.
* Cobalt-precorrin 3 <=> Cobalt-precorrin 4. Cobalt-precorrin 3 + S-Adenosyl-L-methionine <=> Cobalt-precorrin 4 + S-Adenosyl-L-homocysteine (R05809, EC 2.1.1.131). Catalysed by precorrin-3B C17-methyltransferase / cobalt-factor III methyltransferase: EJ066_26175.
* L-Allothreonine <=> Glycine. L-Allothreonine <=> Glycine + Acetaldehyde (R06171, EC 4.1.2.48). Catalysed by threonine aldolase: EJ066_01385, EJ066_02200.
* (R,R)-Tartaric acid <=> 2-Hydroxy-3-oxosuccinate. (R,R)-Tartaric acid + NAD+ <=> 2-Hydroxy-3-oxosuccinate + NADH + H+ (R06180, EC 1.1.1.93). Catalysed by tartrate dehydrogenase/decarboxylase / D-malate dehydrogenase: EJ066_01475.
* 4-Fluorocatechol <=> 3-Fluoro-cis,cis-muconate. 4-Fluorocatechol + Oxygen <=> 3-Fluoro-cis,cis-muconate (R08115, EC 1.13.11.1). Catalysed by catechol 1,2-dioxygenase: EJ066_01690.
* 1D-chiro-Inositol <=> 1-Keto-D-chiro-inositol. 1D-chiro-Inositol + NAD+ <=> 1-Keto-D-chiro-inositol + NADH + H+ (R09951, EC 1.1.1.369). Catalysed by myo-inositol 2-dehydrogenase / D-chiro-inositol 1-dehydrogenase: iolG.
* 1-Keto-D-chiro-inositol <=> 2,4,6/3,5-Pentahydroxycyclohexanone (R09952, EC 5.3.99.11). Catalysed by 2-keto-myo-inositol isomerase: EJ066_12015.
* 2-Dehydro-3-deoxy-L-fuconate <=> 2,4-Diketo-3-deoxy-L-fuconate. 2-Dehydro-3-deoxy-L-fuconate + NAD+ <=> 2,4-Diketo-3-deoxy-L-fuconate + NADH + H+ (R10690, EC 1.1.1.434). Catalysed by 2-dehydro-3-deoxy-L-fuconate 4-dehydrogenase: EJ066_07950.
* Propane <=> Propan-2-ol. Propane + NADH + H+ + Oxygen <=> Propan-2-ol + NAD+ + H2O (R10702, EC 1.14.13.227). Catalysed by propane 2-monooxygenase large subunit: EJ066_17145; propane 2-monooxygenase small subunit: EJ066_17155; propane monooxygenase reductase component: EJ066_17150; propane monooxygenase coupling protein: EJ066_17160.
* Propan-2-ol <=> Acetone. Propan-2-ol + NAD+ <=> Acetone + NADH + H+ (R10703, EC 1.1.1.-). Catalysed by NAD+-dependent secondary alcohol dehydrogenase Adh1: EJ066_17180.
* (S)-2-Aminobutanoate <=> 2-Oxobutanoate. (S)-2-Aminobutanoate + 2-Oxoglutarate <=> 2-Oxobutanoate + L-Glutamate (R10991, EC 2.6.1.42). Catalysed by branched-chain amino acid aminotransferase: EJ066_00780, EJ066_18370.
* (S)-2-Aminobutanoate <=> gamma-L-Glutamyl-L-2-aminobutyrate. ATP + L-Glutamate + (S)-2-Aminobutanoate <=> ADP + Orthophosphate + gamma-L-Glutamyl-L-2-aminobutyrate (R10993, EC 6.3.2.2). Catalysed by glutamate---cysteine ligase: EJ066_30825.
* gamma-L-Glutamyl-L-2-aminobutyrate <=> Ophthalmate. ATP + gamma-L-Glutamyl-L-2-aminobutyrate + Glycine <=> ADP + Orthophosphate + Ophthalmate (R10994, EC 6.3.2.3). Catalysed by glutathione synthase: EJ066_00625, EJ066_07755.
* Acyl-[acyl-carrier protein] <=> Acyl phosphate. Acyl-[acyl-carrier protein] + Orthophosphate <=> Acyl phosphate + Acyl-carrier protein (R12240, EC 2.3.1.274). Catalysed by phosphate acyltransferase: plsX (EJ066_20735).
* Acyl-[acyl-carrier protein] + Malonyl-[acyl-carrier protein] <=> 3-Oxoacyl-[acyl-carrier protein] + CO2 + Acyl-carrier protein (R02768, EC 2.3.1.179, 2.3.1.41). Catalysed by 3-oxoacyl-[acyl-carrier-protein] synthase I: EJ066_11080, EJ066_17680; 3-oxoacyl-[acyl-carrier-protein] synthase II: fabF, EJ066_25435, EJ066_25440.

Other genes on the map
* ccoN (EJ066_14145): cytochrome-c oxidase, cbb3-type subunit I [K00404; EC 7.1.1.9]
* ccoN (EJ066_18190): cytochrome-c oxidase, cbb3-type subunit I [K00404; EC 7.1.1.9]
* ccoO (EJ066_14150): cytochrome-c oxidase, cbb3-type subunit II [K00405]
* ccoO (EJ066_18185): cytochrome-c oxidase, cbb3-type subunit II [K00405]
* ccoP (EJ066_14160): cytochrome-c oxidase, cbb3-type subunit III [K00406]
* ccoP (EJ066_18175): cytochrome-c oxidase, cbb3-type subunit III [K00406]
* EJ066_14155: cbb3-type cytochrome c oxidase subunit 3 [K00407]
* EJ066_18180: cbb3-type cytochrome c oxidase subunit 3 [K00407]
* petA (EJ066_00920): ubiquinol-cytochrome c reductase iron-sulfur subunit [K00411; EC 7.1.1.8]
* EJ066_00915: cytochrome b [K00412]
* EJ066_00910: cytochrome c1 [K00413]
* EJ066_05585: F0F1 ATP synthase subunit alpha [K02111; EC 7.1.2.2, 7.2.2.1]
* atpD (EJ066_05575): F0F1 ATP synthase subunit beta [K02112; EC 7.1.2.2, 7.2.2.1]
* EJ066_05590: F0F1 ATP synthase subunit delta [K02113]
* EJ066_05570: F0F1 ATP synthase subunit epsilon [K02114]
* EJ066_05580: F0F1 ATP synthase subunit gamma [K02115]
* EJ066_16500: cytochrome c oxidase assembly protein [K02258]
* ctaD (EJ066_16485): cytochrome c oxidase subunit I [K02274; EC 7.1.1.9]
* ctaD (EJ066_21860): cytochrome c oxidase subunit I [K02274; EC 7.1.1.9]
* coxB (EJ066_16480): cytochrome c oxidase subunit II [K02275; EC 7.1.1.9]
* coxB (EJ066_21865): cytochrome c oxidase subunit II [K02275; EC 7.1.1.9]
* coxB (EJ066_29395): cytochrome c oxidase subunit II [K02275; EC 7.1.1.9]
* EJ066_16505: cytochrome c oxidase subunit 3 [K02276; EC 7.1.1.9]
* EJ066_21850: bb3-type cytochrome oxidase subunit IV [K02276; EC 7.1.1.9]
* EJ066_21855: cytochrome-c oxidase [K02276; EC 7.1.1.9]
* EJ066_16880: hypothetical protein [K02431; EC 5.1.3.29]
* EJ066_20980: ribose ABC transporter [K02431; EC 5.1.3.29]
* waaC (EJ066_00570): lipopolysaccharide heptosyltransferase I [K02841; EC 2.4.99.23]
* EJ066_26790: penicillin-binding protein 2 [K03587; EC 3.4.16.4]
* EJ066_04650: monofunctional biosynthetic peptidoglycan transglycosylase [K03814; EC 2.4.99.28]
* EJ066_24005: NAD(P)/FAD-dependent oxidoreductase [K03885; EC 1.6.5.9]
* EJ066_30355: NAD(P)/FAD-dependent oxidoreductase [K03885; EC 1.6.5.9]
* EJ066_02825: penicillin-binding protein [K05366; EC 2.4.99.28, 3.4.16.4]
* EJ066_18450: penicillin-binding protein 1A [K05366; EC 2.4.99.28, 3.4.16.4]
* EJ066_24585: penicillin-binding protein 1A [K05366; EC 2.4.99.28, 3.4.16.4]
* pbpC (EJ066_27140): penicillin-binding protein 1C [K05367; EC 2.4.99.28]
* EJ066_23005: D-alanyl-D-alanine carboxypeptidase [K07258; EC 3.4.16.4]
* EJ066_23770: D-alanyl-D-alanine carboxypeptidase [K07258; EC 3.4.16.4]
* EJ066_10785: cytochrome c family protein [K08738]
* EJ066_14655: c-type cytochrome [K08738]
* EJ066_21825: cytochrome c family protein [K08738]
* EJ066_29885: cytochrome c family protein [K08738]
* ctaD (EJ066_29400): cytochrome c oxidase subunit I [K15408; EC 7.1.1.9]
* EJ066_15235: FAA hydrolase family protein [K29029; EC 5.3.2.2]
* EJ066_11405: glycosyltransferase [K29114; EC 2.4.1.-]

Modules complete in this genome
* Valine/isoleucine biosynthesis, pyruvate => valine / 2-oxobutanoate => isoleucine (M00019)
* Serine biosynthesis, glycerate-3P => serine (M00020)
* Cysteine biosynthesis, serine => cysteine (M00021)
* Shikimate pathway, phosphoenolpyruvate + erythrose-4P => chorismate (M00022)
* Tryptophan biosynthesis, chorismate => tryptophan (M00023)
* Tetrahydrofolate biosynthesis, GTP => THF (M00126)
* Histidine biosynthesis, PRPP => histidine (M00026)
* Ornithine biosynthesis, glutamate => ornithine (M00028)
* Methionine degradation (M00035)
* Pyrimidine degradation, uracil => beta-alanine, thymine => 3-aminoisobutanoate (M00046)
* De novo purine biosynthesis, PRPP + glutamine => IMP (M00048)
* Adenine ribonucleotide biosynthesis, IMP => ADP,ATP (M00049)
* Guanine ribonucleotide biosynthesis, IMP => GDP,GTP (M00050)
* Pyrimidine ribonucleotide biosynthesis, UMP => UDP/UTP,CDP/CTP (M00052)
* Cytochrome c oxidase, cbb3-type (M00156)
* Polyamine biosynthesis, arginine => ornithine => putrescine (M00134)
* beta-Oxidation, acyl-CoA synthesis (M00086)
* Glucuronate degradation, glucuronate => pyruvate + glyceraldehyde-3P (M00061)
* ADP-LDmanHep biosynthesis, sedoheptulose-7P => ADP-LDmanHep (M00064)
* C1-unit interconversion, prokaryotes (M00140)
* Cysteine biosynthesis, homocysteine + serine => cysteine (M00338)
* Histidine degradation, histidine => N-formiminoglutamate => glutamate (M00045)
* NADH:quinone oxidoreductase, prokaryotes (M00144)
* Succinate dehydrogenase, prokaryotes (M00149)
* Citrate cycle, first carbon oxidation, oxaloacetate => 2-oxoglutarate (M00010)
* Citrate cycle, second carbon oxidation, 2-oxoglutarate => oxaloacetate (M00011)
* Glyoxylate cycle (M00012)
* Glycolysis, core module involving three-carbon compounds (M00002)
* Gluconeogenesis, oxaloacetate => fructose-6P (M00003)
* Pentose phosphate pathway (Pentose phosphate cycle) (M00004)
* PRPP biosynthesis, ribose-5P => PRPP (M00005)
* Pentose phosphate pathway, oxidative phase, glucose-6P => ribulose-5P (M00006)
* Glycolysis (Embden-Meyerhof pathway), glucose => pyruvate (M00001)
* NAD biosynthesis, aspartate => quinolinate => NAD (M00115)
* Glutathione biosynthesis, glutamate => glutathione (M00118)
* Pentose phosphate pathway, non-oxidative phase, fructose-6P => ribose-5P (M00007)
* Entner-Doudoroff pathway, glucose-6P => glyceraldehyde-3P + pyruvate (M00008)
* Citrate cycle (TCA cycle, Krebs cycle) (M00009)
* Lysine biosynthesis, succinyl-DAP pathway, aspartate => lysine (M00016)
* Threonine biosynthesis, aspartate => homoserine => threonine (M00018)
* Coenzyme A biosynthesis, pantothenate => CoA (M00120)
* Biotin biosynthesis, pimeloyl-ACP/CoA => biotin (M00123)
* Propanoyl-CoA metabolism, propanoyl-CoA => succinyl-CoA (M00741)
* Cytochrome bc1 complex respiratory unit (M00151)
* Cytochrome c oxidase, prokaryotes (M00155)
* UDP-Glc biosynthesis, Glc => UDP-Glc (M00549)
* Galactonate degradation, De Ley-Doudoroff pathway, galactonate => glycerate-3P (M00552)
* Betaine biosynthesis, choline => betaine (M00555)
* Glycine cleavage system (M00621)
* Assimilatory nitrate reduction, nitrate => ammonia (M00531)
* Isoleucine biosynthesis, threonine => 2-oxobutanoate => isoleucine (M00570)
* F-type ATPase, prokaryotes and chloroplasts (M00157)
* Leucine biosynthesis, 2-oxoisovalerate => 2-oxoisocaproate (M00432)
* Fatty acid biosynthesis, initiation (M00082)
* Fatty acid biosynthesis, elongation (M00083)
* Pyruvate oxidation, pyruvate => acetyl-CoA (M00307)
* Phosphatidylcholine (PC) biosynthesis, PE => PC (M00091)
* Phosphatidylethanolamine (PE) biosynthesis, PA => PS => PE (M00093)
* Reductive pentose phosphate cycle (Calvin cycle) (M00165)
* CAM (Crassulacean acid metabolism), light (M00169)
* Nitrogen fixation, nitrogen => ammonia (M00175)
* Arginine biosynthesis, ornithine => arginine (M00844)
* Glycogen biosynthesis, glucose-1P => glycogen/starch (M00854)
* Lipoic acid biosynthesis, plants and bacteria, octanoyl-ACP => dihydrolipoyl-E2/H (M00881)
* Molybdenum cofactor biosynthesis, GTP => molybdenum cofactor (M00880)
* Proline degradation, proline => glutamate (M00970)
* Guanine ribonucleotide degradation, GMP => Urate (M00959)
* UDP-GlcNAc biosynthesis, prokaryotes, Fru-6P => UDP-GlcNAc (M00909)
* Adenine ribonucleotide degradation, AMP => Urate (M00958)
* Ectoine degradation, ectoine => aspartate (M00919)
* UDP-MurNAc biosynthesis, Fru-6P => UDP-MurNAc (M00995)
* GDP-L-Fuc biosynthesis, GDP-Man => GDP-L-Fuc (M01016)
* PreQ1 biosynthesis, GTP => 7-Aminomethyl-7-deazaguanine (M00988)
* UDP-Xyl/L-Ara biosynthesis, UDP-Glc => UDP-Xyl => UDP-L-Ala (M00997)
* UDP-GlcA/GalA biosynthesis, UDP-Glc => UDP-GlcA => UDP-GalA (M00999)
* UDP-ManNAcA biosynthesis, UDP-GlcNAc => UDP-ManNAcA (M01014)
